One subsystem of AGORA2 Escherichia albertii TW07627, a genome-scale metabolic model of Escherichia albertii TW07627, version 2.01: 13 reactions and 13 genes.

reaction | equation | compartment | EC | gene rule | PMID
adenylsuccinate lyase | N6-(1,2-Dicarboxyethyl)-AMP <-> AMP + Fumarate | cytosol | 4.3.2.2 | 502347.3.peg.2055 | -
adenylosuccinate lyase | (S)-2-[5-Amino-1-(5-phospho-D-ribosyl)imidazole-4-carboxamido]succinate <-> 5-Amino-1-(5-Phospho-D-ribosyl)imidazole-4-carboxamide + Fumarate | cytosol | 4.3.2.2 | 502347.3.peg.2055 | -
Phosphoribosylaminoimidazolecarboxamide Formyltransferase | 10-Formyltetrahydrofolate + 5-Amino-1-(5-Phospho-D-ribosyl)imidazole-4-carboxamide <-> 5-Formamido-1-(5-phospho-D-ribosyl)imidazole-4-carboxamide + 5,6,7,8-Tetrahydrofolate | cytosol | 2.1.2.3 | 502347.3.4637_12.peg | -
IMP Cyclohydrolase | H2O + IMP <-> 5-Formamido-1-(5-phospho-D-ribosyl)imidazole-4-carboxamide | cytosol | 2.1.2.3, 3.5.4.10 | 502347.3.4637_12.peg | -
Glutamine Phosphoribosyldiphosphate Amidotransferase | L-glutamine + H2O + 5-Phospho-alpha-D-ribose 1-diphosphate -> L-glutamate + Diphosphate + 5-Phospho-beta-D-ribosylamine | cytosol | 2.4.2.14 | 502347.3.1516.peg | -
phosphoribosylglycinamide synthetase | ATP + Glycine + 5-Phospho-beta-D-ribosylamine -> ADP + N1-(5-Phospho-D-ribosyl)glycinamide + H+ + phosphate | cytosol | 6.3.4.13 | 502347.3.4636.peg | -
phosphoribosylglycinamide formyltransferase, irreversible | 10-Formyltetrahydrofolate + N1-(5-Phospho-D-ribosyl)glycinamide -> N2-Formyl-N1-(5-phospho-D-ribosyl)glycinamide + H+ + 5,6,7,8-Tetrahydrofolate | cytosol | 2.1.2.2 | 502347.3.1362_3.peg or 502347.3.3113_4.peg | -
Phosphoribosylformylglycinamidine Synthase | ATP + N2-Formyl-N1-(5-phospho-D-ribosyl)glycinamide + L-glutamine + H2O -> ADP + 2-(Formamido)-N1-(5-phospho-D-ribosyl)acetamidine + L-glutamate + H+ + phosphate | cytosol | 6.3.5.3 | 502347.3.1289_5_6.peg or 502347.3.1289_5_6.peg | -
phosphoribosylaminoimidazole synthase | ATP + 2-(Formamido)-N1-(5-phospho-D-ribosyl)acetamidine -> ADP + 5-amino-1-(5-phospho-D-ribosyl)imidazole + 2 H+ + phosphate | cytosol | 6.3.3.1 | 502347.3.1363_8.peg | -
Phosphoribosylaminoimidazole carboxylase | 5-amino-1-(5-phospho-D-ribosyl)imidazole + ATP + Bicarbonate -> 5-amino-1-(5-phospho-D-ribosyl)imidazole-4-carboxylate + ADP + H+ + phosphate | cytosol | 4.1.1.21 | 502347.3.2838_22.peg or 502347.3.2839_9.peg | -
phosphoribosylaminoimidazolesuccinocarboxamide synthase | 5-amino-1-(5-phospho-D-ribosyl)imidazole-4-carboxylate + L-aspartate + ATP -> (S)-2-[5-Amino-1-(5-phospho-D-ribosyl)imidazole-4-carboxamido]succinate + ADP + H+ + phosphate | cytosol | 6.3.2.6 | 502347.3.1376_10.peg | -
GAR transformylase-T | ATP + Formate + N1-(5-Phospho-D-ribosyl)glycinamide -> ADP + N2-Formyl-N1-(5-phospho-D-ribosyl)glycinamide + H+ + phosphate | cytosol | 2.1.2.- | g.1841.peg.2776 | -
Insosine Kinase | ATP + Inosine -> ADP + H+ + IMP | cytosol | 2.7.1.73 | g.1841.peg.2344 | -

Subsystem: Purine synthesis